Path2Models BMID000000141178: Cysteine and methionine metabolism
Organism: Lactobacillus acidophilus (strain ATCC 700396 / NCK56 / N2 / NCFM)
20 reactions and 23 genes.
The model assigns no subsystems; reactions are grouped by the KEGG pathway of their KEGG reaction, so a group may be only a fragment of its pathway. Arrows are two-way because the pipeline did not curate directions.

1. ATP:L-aspartate 4-phosphotransferase (MNXR861_i), EC 2.7.2.4
   ATP + L-aspartate(1-) ⇌ 4-phosphonato-L-aspartic acid(2-) + ADP  (intracellular)
   Genes: LBA0850 or LBA1215
   KEGG R00480

2. L-Aspartate-4-semialdehyde:NADP+ oxidoreductase (phosphorylating) (MNXR832_i), EC 1.2.1.11
   H(+) + 4-phosphonato-L-aspartic acid(2-) + NADPH ⇌ L-aspartate 4-semialdehyde + NADP(+) + phosphate  (intracellular)
   Genes: LBA0857 or MetaCyc_GJO8_1400_MONOMER
   KEGG R02291

3. L-Homoserine:NAD+ oxidoreductase (MNXR3044_i), EC 1.1.1.3
   H(+) + NADH(2-) + L-aspartate 4-semialdehyde ⇌ L-homoserine zwitterion + NAD(+)  (intracellular)
   Genes: LBA1212
   KEGG R01773

4. L-homoserine:NADP+ oxidoreductase (MNXR3045_i), EC 1.1.1.3
   H(+) + L-aspartate 4-semialdehyde + NADPH ⇌ L-homoserine zwitterion + NADP(+)  (intracellular)
   Genes: LBA1212
   KEGG R01775

5. Succinyl-CoA:L-homoserine O-succinyltransferase (MNXR3051_i), EC 2.3.1.46
   CoA + O-succinyl-L-homoserinate(1-) ⇌ L-homoserine zwitterion + succinyl-CoA(5-)  (intracellular)
   Genes: LBA1237
   KEGG R01777

6. 3-Mercaptolactate:NAD+ oxidoreductase (MNXR31849_i), EC 1.1.1.27
   H(+) + NADH(2-) + 3-mercaptopyruvate ⇌ NAD(+) + 3-Mercaptolactate  (intracellular)
   Genes: LBA0271 or LBA0910 or LBA1516
   KEGG R03104

7. Methylthioadenosine methylthioribohydrolase (MNXR55735_i), EC 3.2.2.16, 3.2.2.9
   adenine + 5-S-methyl-5-thio-alpha-D-ribofuranose ⇌ 5'-S-methyl-5'-thioadenosine + H2O  (intracellular)
   Genes: LBA0820
   KEGG R01401

8. L-cystathionine L-homocysteine-lyase (deaminating; pyruvate-forming) (MNXR1361_i), EC 4.4.1.8
   H2O + L-cystathionine dizwitterion ⇌ homocysteine zwitterion + NH4(+) + pyruvate  (intracellular)
   Genes: LBA0743 or LBA1089 or LBA1090 or MetaCyc_GJO8_1782_MONOMER
   KEGG R01286

9. S-Adenosyl-L-methionine:L-homocysteine S-methyltransferase (MNXR2929_i), EC 2.1.1.-, 2.1.1.10
   H(+) + S-adenosyl-L-homocysteine + L-methionine zwitterion ⇌ homocysteine zwitterion + S-adenosyl-L-methionine  (intracellular)
   Genes: LBA1003
   KEGG R00650

10. ATP:L-methionine S-adenosyltransferase (MNXR3487_i), EC 2.5.1.6
   H2O + ATP + L-methionine zwitterion ⇌ diphosphate(3-) + S-adenosyl-L-methionine + phosphate  (intracellular)
   Genes: LBA1622
   KEGG R00177

11. S-(5-deoxy-D-ribos-5-yl)-L-homocysteine homocysteine-lyase [(4S)-4,5-dihydroxypentan-2,3-dione-forming] (MNXR4623_i), EC 4.4.1.21
   homocysteine zwitterion + (S)-4,5-dihydroxypentane-2,3-dione ⇌ S-(5-deoxy-D-ribos-5-yl)-L-homocysteine zwitterion  (intracellular)
   Genes: LBA1081 or MetaCyc_GJO8_1783_MONOMER
   KEGG R01291

12. S-Adenosyl-L-homocysteine homocysteinylribohydrolase (MNXR579_i), EC 3.2.2.9
   adenine + S-(5-deoxy-D-ribos-5-yl)-L-homocysteine zwitterion ⇌ S-adenosyl-L-homocysteine + H2O  (intracellular)
   Genes: LBA0820
   KEGG R00194

13. 5-Methyltetrahydrofolate:L-homocysteine S-methyltransferase (MNXR3495_i), EC 2.1.1.13, 2.1.1.14
   L-methionine zwitterion + (6S)-5,6,7,8-tetrahydrofolate ⇌ homocysteine zwitterion + 5-methyltetrahydrofolate(2-)  (intracellular)
   Genes: LBA1003
   KEGG R00946

14. Trimethylaminoacetate:L-homosysteine S-methyltransferase (MNXR949_i), EC 2.1.1.5
   homocysteine zwitterion + betaine ⇌ N,N-dimethylglycine zwitterion + L-methionine zwitterion  (intracellular)
   Genes: LBA1003
   KEGG R02821

15. 5-Methyltetrahydropteroyltri-L-glutamate:L-homocysteine S-methyltransferase (MNXR7613_i), EC 2.1.1.14
   homocysteine zwitterion + 5-methyltetrahydropteroyltri-L-glutamate(4-) ⇌ tetrahydropteroyltri-L-glutamate(4-) + L-methionine zwitterion  (intracellular)
   Genes: LBA1003
   KEGG R04405

16. L-Cystine L-Cysteine-lyase (deaminating) (MNXR1351_i), EC 4.4.1.1, 4.4.1.8
   H2O + L-cystine zwitterion ⇌ NH4(+) + pyruvate + 3-disulfanyl-L-alanine zwitterion  (intracellular)
   Genes: LBA0743 or LBA1089 or LBA1090
   KEGG R02408

17. L-Cysteine hydrogen-sulfide-lyase (deaminating; pyruvate-forming) (MNXR32753_i), EC 4.1.99.1, 4.4.1.1, 4.4.1.8
   H2O + L-cysteine zwitterion ⇌ H(+) + NH4(+) + pyruvate + hydrogen sulfide  (intracellular)
   Genes: LBA0743 or LBA1089 or LBA1090
   KEGG R00782

18. O3-acetyl-L-serine:hydrogen-sulfide 2-amino-2-carboxyethyltransferase (MNXR30965_i), EC 2.5.1.47, 2.5.1.49, 2.5.1.65, 4.2.99.8
   acetate + L-cysteine zwitterion ⇌ O-acetyl-L-serine zwitterion + hydrogen sulfide  (intracellular)
   Genes: LBA1087 or LBA1238
   KEGG R00897

19. L-Serine hydro-lyase (MNXR4815_i), EC 4.3.1.17
   2-aminoacrylic acid + H2O ⇌ L-serine  (intracellular)
   Genes: LBA1397 or LBA1398
   KEGG R00590

20. 3-Sulfino-L-alanine 4-carboxy-lyase (MNXR1355_i), EC 4.1.1.12
   H(+) + 3-sulfino-L-alanine ⇌ L-alanine zwitterion + sulfur dioxide  (intracellular)
   Genes: LBA1695
   KEGG R00863